iHBEC (MSBIDynamics/HMPV-Host-VBOF): Fatty acid oxidation, peroxisome
Organism: Homo sapiens
17 reactions and 4 genes.
The model file names no subsystems; reactions are grouped by the subsystem or pathway that their identifiers have in BiGG, VMH, KEGG or MetaCyc, so a group may be only a fragment of its pathway.

- 3 CoA + 3 H2O + 3 NAD+ + Nervonyl coenzyme A + 3 O2 → 3 Acetyl-CoA + 3 Hydrogen peroxide + 3 H+ + 3 NADH + Octadecenoyl-CoA (n-C18:1CoA) in the peroxisome/glyoxysome. Beta oxidation of long chain fatty acid, encoded by (EHHADH and ACOX1 and ACAA1) or (EHHADH and ACAA1 and ACOX1) or (ACAA1 and HSD17B4 and ACOX1) or (HSD17B4 and ACOX1 and ACAA1).
- CoA + H2O + NAD+ + O2 + Tetracosatetraenoyl coenzyme A → Acetyl-CoA + Adrenyl coenzyme A + Hydrogen peroxide + H+ + NADH in the peroxisome/glyoxysome. Beta oxidation of long chain fatty acid, encoded by (ACAA1 and EHHADH and ACOX1) or (ACAA1 and ACOX1 and HSD17B4) or (ACOX1 and HSD17B4 and ACAA1) or (ACAA1 and ACOX1 and EHHADH).
- Adrenyl coenzyme A + CoA + H2O + NAD+ + O2 → Acetyl-CoA + C20:4-CoA + Hydrogen peroxide + H+ + NADH in the peroxisome/glyoxysome. Beta oxidation of long chain fatty acid, encoded by (ACAA1 and HSD17B4 and ACOX1) or (EHHADH and ACOX1 and ACAA1) or (ACAA1 and ACOX1 and HSD17B4) or (EHHADH and ACOX1 and ACAA1).
- CoA + H2O + NAD+ + O2 + Tetracosapentaenoyl coenzyme A, n-3 → Acetyl-CoA + Clupanodonyl CoA + Hydrogen peroxide + H+ + NADH in the peroxisome/glyoxysome. Beta oxidation of long chain fatty acid, encoded by (ACAA1 and ACOX1 and HSD17B4) or (EHHADH and ACAA1 and ACOX1) or (ACOX1 and EHHADH and ACAA1) or (HSD17B4 and ACAA1 and ACOX1).
- CoA + H2O + NAD+ + O2 + Tetracosapentaenoyl coenzyme A, n-6 → Acetyl-CoA + Docosa-4,7,10,13,16-pentaenoyl coenzyme A + Hydrogen peroxide + H+ + NADH in the peroxisome/glyoxysome. Beta oxidation of long chain fatty acid, encoded by (ACAA1 and ACOX1 and EHHADH) or (HSD17B4 and ACOX1 and ACAA1) or (ACOX1 and EHHADH and ACAA1) or (ACOX1 and HSD17B4 and ACAA1).
- 2 CoA + Docosa-4,7,10,13,16-pentaenoyl coenzyme A + 2 H2O + 2 NAD+ → 2 Acetyl-CoA + 2 H+ + Gamma-linolenoyl-CoA + 2 NADH in the peroxisome/glyoxysome. Beta oxidation of long chain fatty acid, encoded by (ACAA1 and ACOX1 and HSD17B4) or (HSD17B4 and ACOX1 and ACAA1) or (EHHADH and ACOX1 and ACAA1) or (EHHADH and ACOX1 and ACAA1).
- 5 CoA + 5 H2O + Gamma-linolenoyl-CoA + 5 NAD+ + 2 O2 → 5 Acetyl-CoA + 2 Hydrogen peroxide + 5 H+ + 5 NADH + Octanoyl-CoA (n-C8:0CoA) in the peroxisome/glyoxysome. Beta oxidation of long chain fatty acid, encoded by (ACAA1 and ACOX1 and HSD17B4) or (ACAA1 and ACOX1 and HSD17B4) or (EHHADH and ACOX1 and ACAA1) or (EHHADH and ACOX1 and ACAA1).
- CoA + Docosa-4,7,10,13,16-pentaenoyl coenzyme A + H2O + NAD+ + O2 → Acetyl-CoA + Hydrogen peroxide + H+ + NADH + Timnodonyl coenzyme A in the peroxisome/glyoxysome. Beta oxidation of long chain fatty acid, encoded by (ACOX1 and ACAA1 and EHHADH) or (ACAA1 and ACOX1 and HSD17B4) or (ACAA1 and EHHADH and ACOX1) or (ACAA1 and HSD17B4 and ACOX1).
- CoA + H2O + NAD+ + Timnodonyl coenzyme A → Acetyl-CoA + H+ + NADH + Stearidonyl coenzyme A in the peroxisome/glyoxysome. Beta oxidation of long chain fatty acid, encoded by (ACOX1 and EHHADH and ACAA1) or (ACAA1 and ACOX1 and EHHADH) or (ACAA1 and HSD17B4 and ACOX1) or (HSD17B4 and ACAA1 and ACOX1).
- 5 CoA + 5 H2O + 5 NAD+ + O2 + Stearidonyl coenzyme A → 5 Acetyl-CoA + Hydrogen peroxide + 5 H+ + 5 NADH + Octanoyl-CoA (n-C8:0CoA) in the peroxisome/glyoxysome. Beta oxidation of long chain fatty acid, encoded by (ACAA1 and ACOX1 and HSD17B4) or (ACAA1 and ACOX1 and EHHADH) or (HSD17B4 and ACOX1 and ACAA1) or (ACAA1 and ACOX1 and EHHADH).
- CoA + H2O + NAD+ + O2 + Tetracosahexaenoyl coenzyme A → Acetyl-CoA + Cervonyl coenzyme A + Hydrogen peroxide + H+ + NADH in the peroxisome/glyoxysome. Beta oxidation of long chain fatty acid, encoded by (EHHADH and ACOX1 and ACAA1) or (HSD17B4 and ACOX1 and ACAA1) or (ACAA1 and ACOX1 and HSD17B4) or (EHHADH and ACOX1 and ACAA1).
- Cervonyl coenzyme A + CoA + H2O + NAD+ → Acetyl-CoA + H+ + NADH + Timnodonyl coenzyme A in the peroxisome/glyoxysome. Beta oxidation of long chain fatty acid, encoded by (HSD17B4 and ACOX1 and ACAA1) or (EHHADH and ACOX1 and ACAA1) or (ACAA1 and ACOX1 and EHHADH) or (HSD17B4 and ACOX1 and ACAA1).
- CoA + H2O + Hexacosanoyl CoA n C260CoA + NAD+ + O2 → Acetyl-CoA + Hydrogen peroxide + H+ + Lignocericyl coenzyme A + NADH in the peroxisome/glyoxysome. Beta oxidation of long chain fatty acid, encoded by (HSD17B4 and ACOX1 and ACAA1) or (ACOX1 and ACAA1 and HSD17B4) or (ACAA1 and EHHADH and ACOX1) or (EHHADH and ACOX1 and ACAA1).
- 2 CoA + 2 H2O + Lignocericyl coenzyme A + 2 NAD+ + 2 O2 → 2 Acetyl-CoA + Arachidyl coenzyme A + 2 Hydrogen peroxide + 2 H+ + 2 NADH in the peroxisome/glyoxysome. Beta oxidation of long chain fatty acid, encoded by (HSD17B4 and ACOX1 and ACAA1) or (ACAA1 and ACOX1 and EHHADH) or (ACOX1 and ACAA1 and EHHADH) or (ACAA1 and ACOX1 and HSD17B4).
- Arachidyl coenzyme A + CoA + H2O + NAD+ + O2 → Acetyl-CoA + Hydrogen peroxide + H+ + NADH + Stearoyl-CoA (n-C18:0CoA) in the peroxisome/glyoxysome. Beta oxidation of long chain fatty acid, encoded by (ACOX1 and ACAA1 and HSD17B4) or (ACAA1 and HSD17B4 and ACOX1) or (ACOX1 and EHHADH and ACAA1) or (EHHADH and ACAA1 and ACOX1).
- CoA + H2O + NAD+ + O2 + Stearoyl-CoA (n-C18:0CoA) → Acetyl-CoA + Hydrogen peroxide + H+ + NADH + Palmitoyl-CoA (n-C16:0CoA) in the peroxisome/glyoxysome. Beta oxidation of long chain fatty acid, encoded by (ACAA1 and EHHADH and ACOX1) or (HSD17B4 and ACOX1 and ACAA1) or (ACOX1 and ACAA1 and EHHADH) or (ACOX1 and HSD17B4 and ACAA1).
- 4 CoA + 4 H2O + 4 NAD+ + 4 O2 + Palmitoyl-CoA (n-C16:0CoA) → 4 Acetyl-CoA + 4 Hydrogen peroxide + 4 H+ + 4 NADH + Octanoyl-CoA (n-C8:0CoA) in the peroxisome/glyoxysome. Beta oxidation of long chain fatty acid, encoded by (ACOX1 and ACAA1 and HSD17B4) or (ACOX1 and EHHADH and ACAA1) or (EHHADH and ACAA1 and ACOX1) or (ACAA1 and ACOX1 and HSD17B4).

Genes: ACOX1, ACAA1, HSD17B4, EHHADH